One subsystem of eciCHO3595_unblocked (LewisLabUCSD/iCHO3K), a genome-scale metabolic model of an organism or community that the file does not name: 36 reactions and 43 genes.
The model file names no subsystems; reactions are grouped by the subsystem or pathway that their identifiers have in BiGG, VMH, KEGG or MetaCyc, so a group may be only a fragment of its pathway.

1. L-threonine deaminase, EC 4.3.1.19
   l-threonine -> ammonium + 2-oxobutanoate  (cytosol)
   Genes: G_100769224 or G_100768948

2. Dihydrolipoyllysine-residue (2-methylpropanoyl)transferase, Isovaleryl-CoA forming, EC 2.3.1.168
   coenzyme a + s-(2-methylpropanoyl)-dihydrolipoamide -> dihydrolipoamide c8h17nos2 + isobutyryl-coa  (mitochondrion)
   Genes: G_100759869

3. acyl-CoA dehydrogenase (isobutyryl-CoA), mitochondrial, EC 1.3.8, 1.3.99.3
   flavin adenine dinucleotide oxidized + isobutyryl-coa -> flavin adenine dinucleotide reduced + 2-methylprop-2-enoyl-coa  (mitochondrion)
   Genes: G_100766828

4. 3-hydroxyacyl-CoA dehydratase (3-hydroxyisobutyryl-CoA) (mitochondria), EC 4.2.1.17
   h2o + 2-methylprop-2-enoyl-coa <-> (s)-3-hydroxyisobutyryl-coa  (mitochondrion)
   Genes: G_100754654 or (G_100757947 and G_100758239) or G_100754698

5. 3-hydroxyisobutyryl-CoA hydrolase, mitochondrial, EC 3.1.2.4
   h2o + (s)-3-hydroxyisobutyryl-coa -> coenzyme a + proton + 3-hydroxy-2-methylpropanoate  (mitochondrion)
   Genes: G_100759780

6. 3-hydroxyisobutyrate dehydrogenase, mitochondrial, EC 1.1.1.31
   nicotinamide adenine dinucleotide + 3-hydroxy-2-methylpropanoate <-> proton + nicotinamide adenine dinucleotide - reduced + 2-methyl-3-oxopropanoate  (mitochondrion)
   Genes: G_100760581

7. L-3-aminoisobutyrate transaminase, mitochondrial, EC 2.6.1.40
   l-glutamate(1-) + 2-methyl-3-oxopropanoate <-> 2-oxoglutarate + l-3-amino-isobutanoate  (mitochondrion)
   Genes: G_100765485

8. isoleucine transaminase, mitochondrial, EC 2.6.1.42
   2-oxoglutarate + l-isoleucine <-> l-glutamate(1-) + (s)-3-methyl-2-oxopentanoate  (mitochondrion)
   Genes: G_100752344

9. 2-oxoisovalerate dehydrogenase (acylating; 3-methyl-2-oxopentanoate), mitochondrial, EC 1.2.1, 1.2.1.25
   coenzyme a + nicotinamide adenine dinucleotide + (s)-3-methyl-2-oxopentanoate -> nicotinamide adenine dinucleotide - reduced + co2 + 2-methylbutanoyl-coa  (mitochondrion)
   Genes: (G_100759869 and G_100774277 and G_100774234 and G_100689437) or (G_100774234 and G_100774277 and G_100759869 and G_100774281)

10. acyl-CoA dehydrogenase (2-methylbutanoyl-CoA), mitochondrial, EC 1.3.99.3
   flavin adenine dinucleotide oxidized + 2-methylbutanoyl-coa -> flavin adenine dinucleotide reduced + trans-2-methylbut-2-enoyl-coa  (mitochondrion)
   Genes: G_100766828

11. 2-Methylprop-2-enoyl-CoA (2-Methylbut-2-enoyl-CoA), mitochondrial, EC 4.2.1.17
   h2o + trans-2-methylbut-2-enoyl-coa <-> (s)-3-hydroxy-2-methylbutyryl-coa  (mitochondrion)
   Genes: G_100754654 or (G_100757947 and G_100758239) or G_100754698

12. 3-hydroxyacyl-CoA dehydrogenase (2-Methylacetoacetyl-CoA), mitochondrial, EC 1.1.1.178, 1.1.1.35
   nicotinamide adenine dinucleotide + (s)-3-hydroxy-2-methylbutyryl-coa <-> proton + nicotinamide adenine dinucleotide - reduced + 2-methyl-3-acetoacetyl-coa  (mitochondrion)
   Genes: G_100757689 or G_100754698 or G_100761491

13. acetyl-CoA C-acetyltransferase, mitochondrial, EC 2.3.1.16, 2.3.1.9
   coenzyme a + 2-methyl-3-acetoacetyl-coa <-> acetyl-coa + propanoyl-coa  (mitochondrion)
   Genes: G_100770936

14. Propionyl-CoA carboxylase, mitochondrial, EC 6.4.1.3
   atp c10h12n5o13p3 + bicarbonate + propanoyl-coa -> proton + adp c10h12n5o10p2 + phosphate + (s)-methylmalonyl-coa(5-)  (mitochondrion)
   Genes: G_100759926 and G_100765530

15. Methylmalonyl-CoA decarboxylase, mitochondrial, EC 4.1.1.41, 4.1.1.9
   proton + (s)-methylmalonyl-coa(5-) -> co2 + propanoyl-coa  (mitochondrion)
   Genes: G_100759191

16. methylmalonyl-CoA epimerase/racemase, EC 5.1.99.1
   (r)-methylmalonyl-coa(5-) <-> (s)-methylmalonyl-coa(5-)  (mitochondrion)
   Genes: G_100763022

17. (S)-Methylmalonyl-CoA hydrolase, EC 3.1.2.17
   h2o + (s)-methylmalonyl-coa(5-) -> coenzyme a + proton + methylmalonate  (mitochondrion)
   Genes: G_100764604 or G_100768417

18. (S)-Methylmalonate semialdehyde:NAD+ oxidoreductase, mitochondrial, EC 1.2.1.3
   h2o + nicotinamide adenine dinucleotide + 2-methyl-3-oxopropanoate <-> 2 proton + nicotinamide adenine dinucleotide - reduced + methylmalonate  (mitochondrion)
   Genes: G_100756509 or G_100772225 or G_100757658 or G_100758951 or G_100765516

19. (S)-2-Methylbutanoyl Coenzyme A:Acceptor 2, 3-Oxidoreductase Valine, Leucine And Isoleucine Degradation
   ubiquinone-10 + 2-methylbutanoyl-coa <-> ubiquinol-10 + trans-2-methylbut-2-enoyl-coa  (mitochondrion)
   Genes: (G_100763159 and G_100766828) or (G_100766828 and G_100774097)

20. leucine transaminase, mitochondrial, EC 2.6.1.42, 2.6.1.6, 2.6.1.67
   2-oxoglutarate + l-leucine <-> l-glutamate(1-) + 4-methyl-2-oxopentanoate  (mitochondrion)
   Genes: G_100752344

21. 2-oxoisovalerate dehydrogenase (acylating; 4-methyl-2-oxopentaoate), mitochondrial, EC 1.2.1, 1.2.1.25
   coenzyme a + nicotinamide adenine dinucleotide + 4-methyl-2-oxopentanoate -> nicotinamide adenine dinucleotide - reduced + co2 + isovaleryl-coa  (mitochondrion)
   Genes: (G_100759869 and G_100774277 and G_100774234 and G_100689437) or (G_100774234 and G_100774277 and G_100759869 and G_100774281)

22. acyl-CoA dehydrogenase (isovaleryl-CoA), mitochondrial, EC 1.3.8.4, 1.3.8.7, 1.3.99.10
   flavin adenine dinucleotide oxidized + isovaleryl-coa -> flavin adenine dinucleotide reduced + 3-methylbut-2-enoyl-coa  (mitochondrion)
   Genes: G_100759847

23. methylcrotonoyl-CoA carboxylase, mitochondrial, EC 6.4.1.4
   atp c10h12n5o13p3 + bicarbonate + 3-methylbut-2-enoyl-coa -> proton + adp c10h12n5o10p2 + phosphate + 3-methylglutaconyl-coa  (mitochondrion)
   Genes: G_100771229 and G_100756739

24. methylglutaconyl-CoA hydratase (reversible), mitochondrial, EC 4.2.1.18
   h2o + 3-methylglutaconyl-coa <-> hydroxymethylglutaryl coa c27h39n7o20p3s  (mitochondrion)
   Genes: G_100774025

25. 3-Methylbutanoyl Coenzyme A: (Acceptor) 2, 3-Oxidoreductase Valine, Leucine And Isoleucine Degradation
   ubiquinone-10 + isovaleryl-coa <-> ubiquinol-10 + 3-methylbut-2-enoyl-coa  (mitochondrion)
   Genes: G_100763159 or G_100759847

26. methylmalonate-semialdehyde dehydrogenase, EC 1.2.1.27
   coenzyme a + nicotinamide adenine dinucleotide + 2-methyl-3-oxopropanoate -> nicotinamide adenine dinucleotide - reduced + co2 + propanoyl-coa  (mitochondrion)
   Genes: G_100754996

27. malonate-semialdehyde dehydrogenase (acetylating), mitochondrial, EC 1.2.1.18
   coenzyme a + nicotinamide adenine dinucleotide + 2-methyl-3-oxopropanoate -> proton + nicotinamide adenine dinucleotide - reduced + (r)-methylmalonyl-coa(5-)  (mitochondrion)
   Genes: G_100754996

28. methylmalonyl-CoA mutase, EC 5.4.99.2
   (r)-methylmalonyl-coa(5-) <-> succinyl-coa  (mitochondrion)
   Genes: G_100765277

29. 3-oxoacid CoA-transferase, EC 2.8.3.5
   succinyl-coa + acetoacetate <-> succinate + acetoacetyl-coa  (mitochondrion)
   Genes: G_100766113 or G_100771204 or G_100772647 or G_113833845

30. (S)-3-Hydroxyisobutyryl Coenzyme A Hydro-Lyase Valine, Leucine And Isoleucine Degradation
   h2o + 2-methylprop-2-enoyl-coa -> 3-hydroxyisobutyryl coenzyme a  (mitochondrion)
   Genes: G_100757947 and G_100754698 and G_100754654

31. 2-Methylpropanoyl Coenzyme A:Oxygen 2, 3-Oxidoreductase Valine, Leucine And Isoleucine Degradation
   ubiquinone-10 + isobutyryl-coa -> ubiquinol-10 + 2-methylprop-2-enoyl-coa  (mitochondrion)
   Genes: G_100774097

32. L-Isoleucine oxidase, EC 1.4.3.2
   h2o + o2 + l-isoleucine -> ammonium + hydrogen peroxide + (s)-3-methyl-2-oxopentanoate  (cytosol)

33. isoleucine transaminase, EC 2.6.1.42
   2-oxoglutarate + l-isoleucine <-> l-glutamate(1-) + (s)-3-methyl-2-oxopentanoate  (cytosol)
   Genes: G_100763658

34. leucine transaminase, EC 2.6.1.42, 2.6.1.6, 2.6.1.67
   2-oxoglutarate + l-leucine <-> l-glutamate(1-) + 4-methyl-2-oxopentanoate  (cytosol)
   Genes: G_100763658

35. valine transaminase, EC 2.6.1.42, 2.6.1.6
   2-oxoglutarate + l-valine <-> l-glutamate(1-) + 3-methyl-2-oxobutanoate  (cytosol)
   Genes: G_100763658

36. 2-oxoisovalerate dehydrogenase (acylating; 3-methyl-2-oxobutanoate), mitochondrial, EC 1.2.1.25
   coenzyme a + nicotinamide adenine dinucleotide + 3-methyl-2-oxobutanoate -> nicotinamide adenine dinucleotide - reduced + co2 + isobutyryl-coa  (mitochondrion)
   Genes: (G_100759869 and G_100774277 and G_100774234 and G_100689437) or (G_100774234 and G_100774277 and G_100759869 and G_100774281)

Genes: G_100769224, G_100768948, G_100759869, G_100765485, G_100759780, G_100770936, G_100766828, G_100759847, G_100754654, G_100757947, G_100758239, G_100754698, G_100757689, G_100761491, G_100760581, G_100763658, G_100752344, G_100771229, G_100756739, G_100774025, G_100759191, G_100763022, G_100765277, G_100754996, G_100766113, G_100771204, G_100772647, G_113833845, G_100774277, G_100774234, G_100689437, G_100774281, G_100759926, G_100765530, G_100774097, G_100764604, G_100768417, G_100763159, G_100756509, G_100772225, G_100757658, G_100758951, G_100765516

Subsystem: Valine, leucine, and isoleucine metabolism